De Novo Triacylglycerol Biosynthesis TG(21:0/18:0/a-21:0) (SMP0109542, PW110585)

Organism: Bos taurus
Category: Metabolic

Summary
A triglyceride (TG, triacylglycerol, TAG, or triacylglyceride) is an ester derived from glycerol and three fatty acids. Triglycerides are the main constituents of body fat in humans and other animals, as well as vegetable fat. They are also present in the blood to enable the bidirectional transference of adipose fat and blood glucose from the liver, and are a major component of human skin oils (Wikipedia). De novo biosynthesis of triglycerides is also known as the phosphatidic acid pathway, and it is mainly associated with the liver and adipose tissue. All membrane-localized enzymes are coloured dark green in the image. First, dihydroxyacetone phosphate (or glycerone phosphate) from glycolysis is used by the cytosolic enzyme glycerol-3-phosphate dehydrogenase [NAD(+)] to synthesize sn-glycerol 3-phosphate. Second, the mitochondrial outer membrane enzyme glycerol-3-phosphate acyltransferase esterifies an acyl-group to the sn-1 position of sn-glycerol 3-phosphate to form 1-acyl-sn-glycerol 3-phosphate (lysophosphatidic acid or LPA). The next three steps are localized to the endoplasmic reticulum membrane. The enzyme 1-acyl-sn-glycerol-3-phosphate acyltransferase converts LPA into phosphatidic acid (1,2-diacyl-sn-glycerol 3-phosphate) by esterifying an acyl-group to the sn-2 position of the glycerol backbone. Next, magnesium-dependent phosphatidate phosphatase catalyzes the conversion of phosphatidic acid into diacylglycerol. Last, the enzyme diacylglycerol O-acyltransferase synthesizes triacylglycerol from diacylglycerol and a fatty acyl-CoA.

Reactions and transport
1. NADH + Dihydroxyacetone phosphate + Hydrogen Ion => NAD + Glycerol 3-phosphate; enzyme: Glycerol-3-phosphate dehydrogenase [NAD(+)], cytoplasmic (GPD1)
2. Heneicosanoyl-CoA + Glycerol 3-phosphate => Coenzyme A + LPA(21:0/0:0); enzyme: Dihydroxyacetone phosphate acyltransferase (GNPAT)
3. Transport: LPA(21:0/0:0) [Mitochondrial Outer Membrane] => LPA(21:0/0:0) [Endoplasmic Reticulum Membrane]
4. Stearoyl-CoA + LPA(21:0/0:0) => Coenzyme A + PA(21:0/18:0); enzyme: 1-acyl-sn-glycerol-3-phosphate acyltransferase alpha (AGPAT1)
5. Water + PA(21:0/18:0) => DG(21:0/18:0/0:0) + Phosphate; enzyme: Lipin 1 (LPIN1)
6. Anteisoheneicosanoyl-CoA + DG(21:0/18:0/0:0) => Coenzyme A + TG(21:0/18:0/a-21:0); enzyme: Diacylglycerol O-acyltransferase 1 (DGAT1)

Linked pathways
Glycolysis via Dihydroxyacetone phosphate

Proteins
Glycerol-3-phosphate dehydrogenase [NAD(+)], cytoplasmic (GPD1, Q5EA88); Dihydroxyacetone phosphate acyltransferase (GNPAT, A4IF87); Lipin 1 (LPIN1, E1BPE8); Diacylglycerol O-acyltransferase 1 (DGAT1, Q8MK44); 1-acyl-sn-glycerol-3-phosphate acyltransferase alpha (AGPAT1, Q95JH2)

Metabolites
Anteisoheneicosanoyl-CoA; Coenzyme A; DG(21:0/18:0/0:0); Dihydroxyacetone phosphate; Glycerol 3-phosphate; Heneicosanoyl-CoA; Hydrogen Ion; LPA(21:0/0:0); NAD; NADH; PA(21:0/18:0); Phosphate; Stearoyl-CoA; TG(21:0/18:0/a-21:0); Water